One subsystem of 1870991.0 (lanl/friendlyNets), a genome-scale metabolic model of Massilioclostridium coli: 8 reactions and 6 genes.
The model file names no subsystems; reactions are grouped by the subsystem or pathway that their identifiers have in BiGG, VMH, KEGG or MetaCyc, so a group may be only a fragment of its pathway.

1. phosphoenolpyruvate:N-acetyl-D-mannosamine C-(1-carboxyvinyl)transferase (phosphate-hydrolysing, 2-carboxy-2-oxoethyl-forming), EC 2.5.1.56, 4.1.3.19
   N-Acetyl-D-mannosamine + H2O + Phosphoenolpyruvate => Neu5Ac + Phosphate  (cytosol)
   Genes: WP_270739583.1

2. UDP-N-acetylmuramate:NADP+ oxidoreductase, EC 1.1.1.158, 1.3.1.98
   NADP + UDP-MurNAc <=> UDP-N-acetylglucosamine enolpyruvate + NADPH + H+  (cytosol)
   Genes: WP_186996015.1

3. Acetyl-CoA:D-glucosamine-1-phosphate N-acetyltransferase, EC 2.3.1.157
   D-Glucosamine1-phosphate + Acetyl-CoA => N-Acetyl-D-glucosamine1-phosphate + CoA + H+  (cytosol)
   Genes: WP_076939104.1 and WP_076939104.1

4. UTP:N-acetyl-alpha-D-glucosamine-1-phosphate uridylyltransferase, EC 2.7.7.23
   UTP + N-Acetyl-D-glucosamine1-phosphate => PPi + UDP-N-acetylglucosamine  (cytosol)
   Genes: WP_076939104.1 and WP_076939104.1

5. Phosphoenolpyruvate:UDP-N-acetyl-D-glucosamine 1-carboxyvinyl-transferase, EC 2.5.1.7
   UDP-N-acetylglucosamine + Phosphoenolpyruvate => Phosphate + UDP-N-acetylglucosamine enolpyruvate  (cytosol)
   Genes: WP_069989082.1 or WP_069987005.1

6. UDP-N-acetyl-D-glucosamine 4-epimerase, EC 5.1.3.2, 5.1.3.7
   UDP-N-acetylglucosamine => UDP-N-acetyl-D-galactosamine  (cytosol)

7. UDP-N-acetyl-D-glucosamine 2-epimerase, EC 5.1.3.14
   UDP-N-acetylglucosamine => UDP-N-acetyl-D-mannosamine  (cytosol)

8. D-Glucosamine 1-phosphate 1,6-phosphomutase, EC 5.4.2.10
   D-Glucosamine1-phosphate <=> D-Glucosamine phosphate  (cytosol)
   Genes: WP_270739743.1

Genes: WP_270739583.1, WP_186996015.1, WP_069989082.1, WP_069987005.1, WP_076939104.1, WP_270739743.1

Subsystem: Amino sugar and nucleotide sugar metabolism